Pyruvate metabolism in Spiroplasma culicicola AES-1
Subsystem of KBase model GCF_000565175.1, a genome-scale metabolic model of Spiroplasma culicicola AES-1. It holds 3 reactions and 4 genes.
The model file names no subsystems; reactions are grouped by the subsystem or pathway that their identifiers have in BiGG, VMH, KEGG or MetaCyc, so a group may be only a fragment of its pathway.

reaction | equation | compartment | EC | gene rule | PMID
(S)-Lactate:ferricytochrome-c 2-oxidoreductase | 2 Cytochrome c3+ + L-Lactate <-> Pyruvate + 2 H+ + 2 Cytochrome c2+ | cytosol | 1.1.2.3 | SCULI_RS00450 | -
Acetyl-CoA:formate C-acetyltransferase | Acetyl-CoA + Formate <-> CoA + Pyruvate | cytosol | 2.3.1.54 | (SCULI_RS04690 and SCULI_RS04695) or SCULI_RS04685 | -
Pyruvate Oxidase (2) | H2O + 1.5 O2 + Phosphate + Pyruvate + H+ -> CO2 + 2 H2O2 + Acetylphosphate | cytosol | - | - | -

Genes: SCULI_RS00450, SCULI_RS04690, SCULI_RS04695, SCULI_RS04685